One subsystem of P1_A3 (Mvgnu/glyclact), a genome-scale metabolic model of an organism or community that the file does not name: 101 reactions and 95 genes.
The model file names no subsystems; reactions are grouped by the subsystem or pathway that their identifiers have in BiGG, VMH, KEGG or MetaCyc, so a group may be only a fragment of its pathway.

1. Adenylate kinase, EC 2.7.4.3
   AMP + ATP ⇌ 2 ADP  (cytosol)
   Genes: LPDLLENK_02289 or LPDLLENK_02561

2. Adentylate kinase (GTP), EC 2.7.4.10, 2.7.4.4
   AMP + GTP ⇌ ADP + GDP  (cytosol)
   Genes: LPDLLENK_02561

3. Adenylate cyclase, EC 4.6.1.1
   ATP → CAMP + Diphosphate  (cytosol)
   Genes: LPDLLENK_01254 or LPDLLENK_02764 or LPDLLENK_03376 or LPDLLENK_03836

4. 3',5'-cyclic-nucleotide phosphodiesterase, EC 3.1.4.17, 3.1.4.53
   CAMP + H2O → AMP + H+  (cytosol)
   Genes: LPDLLENK_03305 or LPDLLENK_03586 or LPDLLENK_04756

5. ADPribose diphosphatase, EC 3.6.1.13
   ADPribose + H2O → AMP + 2 H+ + Alpha-D-Ribose 5-phosphate  (cytosol)
   Genes: LPDLLENK_00127 or LPDLLENK_00485 or LPDLLENK_02923 or LPDLLENK_03392

6. Ap4A synthetase, EC 2.7.7
   2 ATP + H+ → P1,P4-Bis(5'-adenosyl) tetraphosphate + Diphosphate  (cytosol)
   Genes: LPDLLENK_02902

7. Ap4A hydrolase, EC 3.6.1.41
   P1,P4-Bis(5'-adenosyl) tetraphosphate + H2O → 2 ADP + 2 H+  (cytosol)
   Genes: LPDLLENK_03180 or LPDLLENK_03990

8. ATP amine hydrolysis (spontaneous), EC 3.5.4.17, 3.5.4.18
   ATP + H2O + H+ → ITP + Ammonium  (cytosol)
   Genes: none (spontaneous)

9. Adentylate kinase (ITP)
   AMP + ITP ⇌ ADP + IDP  (cytosol)
   Genes: LPDLLENK_02561

10. Nucleoside-triphosphatase (ITP), EC 3.6.1.5
   H2O + ITP → H+ + IDP + Phosphate  (cytosol)
   Genes: LPDLLENK_00367 or LPDLLENK_02253

11. Nucleoside triphosphate pyrophosphorylase (itp), EC 3.6.1.-, 3.6.1.8, 3.6.1.9
   H2O + ITP → H+ + IMP + Diphosphate  (cytosol)
   Genes: LPDLLENK_04212

12. Cytosine deaminase, EC 3.5.4.1
   Cytosine + H2O + H+ → Ammonium + Uracil  (cytosol)
   Genes: LPDLLENK_01688 or LPDLLENK_01689

13. Deoxyuridine phosphorylase, EC 2.4.2.1, 2.4.2.2, 2.4.2.3, 2.4.2.4
   Deoxyuridine + Phosphate ⇌ 2-Deoxy-D-ribose 1-phosphate + Uracil  (cytosol)
   Genes: LPDLLENK_03397

14. Purine-nucleoside phosphorylase (Deoxyadenosine), EC 2.4.2.1
   Deoxyadenosine + Phosphate ⇌ 2-Deoxy-D-ribose 1-phosphate + Adenine  (cytosol)
   Genes: LPDLLENK_00027

15. Purine-nucleoside phosphorylase (Deoxyguanosine), EC 2.4.2.1, 2.4.2.4
   Deoxyguanosine + Phosphate ⇌ 2-Deoxy-D-ribose 1-phosphate + Guanine  (cytosol)
   Genes: LPDLLENK_00027

16. Purine-nucleoside phosphorylase (Deoxyinosine), EC 2.4.2.1, 2.4.2.4
   Deoxyinosine + Phosphate ⇌ 2-Deoxy-D-ribose 1-phosphate + Hypoxanthine  (cytosol)
   Genes: LPDLLENK_00027

17. Thymidine phosphorylase, EC 2.4.2.2, 2.4.2.4
   Phosphate + Thymidine ⇌ 2-Deoxy-D-ribose 1-phosphate + Thymine  (cytosol)
   Genes: LPDLLENK_03397

18. Hypoxanthine phosphoribosyltransferase (Hypoxanthine), EC 2.4.2.8
   Hypoxanthine + 5-Phospho-alpha-D-ribose 1-diphosphate → IMP + Diphosphate  (cytosol)
   Genes: LPDLLENK_04224 or LPDLLENK_04323

19. Purine-nucleoside phosphorylase (Inosine), EC 2.4.2.1, 2.4.2.15
   Inosine + Phosphate ⇌ Hypoxanthine + Alpha-D-Ribose 1-phosphate  (cytosol)
   Genes: LPDLLENK_00027

20. Purine-nucleoside phosphorylase (Adenosine), EC 2.4.2.1
   Adenosine + Phosphate ⇌ Adenine + Alpha-D-Ribose 1-phosphate  (cytosol)
   Genes: LPDLLENK_00027 or LPDLLENK_03479

21. Adenine deaminase, EC 3.5.4.2
   Adenine + H2O + H+ → Hypoxanthine + Ammonium  (cytosol)
   Genes: LPDLLENK_01267 or LPDLLENK_02735

22. Adenine phosphoribosyltransferase, EC 2.4.2.7, 2.4.2.8
   Adenine + 5-Phospho-alpha-D-ribose 1-diphosphate → AMP + Diphosphate  (cytosol)
   Genes: LPDLLENK_01419 or LPDLLENK_04198

23. Purine-nucleoside phosphorylase (Guanosine), EC 2.4.2.1, 2.4.2.15
   Guanosine + Phosphate ⇌ Guanine + Alpha-D-Ribose 1-phosphate  (cytosol)
   Genes: LPDLLENK_00027

24. Guanine deaminase, EC 3.5.4.3
   Guanine + H2O + H+ → Ammonium + Xanthine  (cytosol)
   Genes: LPDLLENK_03468

25. Purine-nucleoside phosphorylase (Xanthosine), EC 2.4.2.-, 2.4.2.1
   Phosphate + Xanthosine ⇌ Alpha-D-Ribose 1-phosphate + Xanthine  (cytosol)
   Genes: LPDLLENK_00027

26. Pyrimidine-nucleoside phosphorylase (uracil), EC 2.4.2.2, 2.4.2.3
   Phosphate + Uridine ⇌ Alpha-D-Ribose 1-phosphate + Uracil  (cytosol)
   Genes: LPDLLENK_03397

27. Uracil phosphoribosyltransferase, EC 2.4.2.9
   5-Phospho-alpha-D-ribose 1-diphosphate + Uracil → Diphosphate + UMP  (cytosol)
   Genes: LPDLLENK_04559 or LPDLLENK_04755

28. 5'-nucleotidase (UMP), EC 3.1.3.5
   H2O + UMP → Phosphate + Uridine  (cytosol)
   Genes: LPDLLENK_01271 or LPDLLENK_01790 or LPDLLENK_02154 or LPDLLENK_03904

29. Uridine kinase  ATPUridine, EC 2.7.1.213, 2.7.1.48
   ATP + Uridine → ADP + H+ + UMP  (cytosol)
   Genes: LPDLLENK_01353 or LPDLLENK_02004

30. UMP kinase, EC 2.7.4.14, 2.7.4.22, 2.7.4.4
   ATP + UMP ⇌ ADP + UDP  (cytosol)
   Genes: LPDLLENK_00947 or LPDLLENK_01824

31. Uridine kinase (GTP:Uridine), EC 2.7.1.48
   GTP + Uridine → GDP + H+ + UMP  (cytosol)
   Genes: LPDLLENK_01353 or LPDLLENK_02004

32. Xanthine phosphoribosyltransferase, EC 2.4.2.22, 2.4.2.8
   5-Phospho-alpha-D-ribose 1-diphosphate + Xanthine → Diphosphate + Xanthosine 5'-phosphate  (cytosol)
   Genes: LPDLLENK_03592

33. 5'-nucleotidase (XMP), EC 3.1.3.5
   H2O + Xanthosine 5'-phosphate → Phosphate + Xanthosine  (cytosol)
   Genes: LPDLLENK_01790 or LPDLLENK_02154

34. Xanthosine hydrolase, EC 3.2.2.1
   H2O + Xanthosine → D-Ribose + Xanthine  (cytosol)
   Genes: LPDLLENK_04863

35. Guanine phosphoribosyltransferase, EC 2.4.2.22, 2.4.2.7, 2.4.2.8
   Guanine + 5-Phospho-alpha-D-ribose 1-diphosphate → GMP + Diphosphate  (cytosol)
   Genes: LPDLLENK_04224 or LPDLLENK_04323

36. Guanylate kinase (GMP:ATP), EC 2.7.4.8
   ATP + GMP ⇌ ADP + GDP  (cytosol)
   Genes: LPDLLENK_04587

37. 5'-nucleotidase (GMP), EC 3.1.3.5
   GMP + H2O → Guanosine + Phosphate  (cytosol)
   Genes: LPDLLENK_01790 or LPDLLENK_02154

38. Guanosine kinase, EC 2.7.1.73
   ATP + Guanosine → ADP + GMP + H+  (cytosol)

39. Cytidylate kinase (CMP), EC 2.7.4.14, 2.7.4.25
   ATP + CMP ⇌ ADP + CDP  (cytosol)
   Genes: LPDLLENK_01824

40. Nucleoside-diphosphate kinase (ATP:CDP), EC 2.7.4.6
   ATP + CDP ⇌ ADP + CTP  (cytosol)
   Genes: LPDLLENK_01838

41. Nucleoside-triphosphatase (CTP), EC 3.6.1.15, 3.6.1.5
   CTP + H2O → CDP + H+ + Phosphate  (cytosol)
   Genes: LPDLLENK_00520 or LPDLLENK_02253

42. Ribonucleoside-diphosphate reductase (CDP), EC 1.17.4.1
   CDP + Reduced thioredoxin → DCDP + H2O + Oxidized thioredoxin  (cytosol)
   Genes: LPDLLENK_00742 or LPDLLENK_00744 or LPDLLENK_02027 or LPDLLENK_02082 or LPDLLENK_02400 or LPDLLENK_03186 or LPDLLENK_04278 or (LPDLLENK_02079 and LPDLLENK_02082)

43. Cytidylate kinase (dCMP), EC 2.7.4.13, 2.7.4.14, 2.7.4.25
   ATP + DCMP ⇌ ADP + DCDP  (cytosol)
   Genes: LPDLLENK_01824

44. Nucleoside-diphosphate kinase (ATP:dCDP), EC 2.7.4.6
   ATP + DCDP ⇌ ADP + DCTP  (cytosol)
   Genes: LPDLLENK_01838

45. Nucleoside triphosphate pyrophosphorylase (dctp), EC 3.6.1.12, 3.6.1.65, 3.6.1.9
   DCTP + H2O → DCMP + H+ + Diphosphate  (cytosol)
   Genes: LPDLLENK_00047 or LPDLLENK_00715 or LPDLLENK_03478 or LPDLLENK_04212

46. 5'-nucleotidase (dCMP), EC 3.1.3.5, 3.1.3.89
   DCMP + H2O → Deoxycytidine + Phosphate  (cytosol)
   Genes: LPDLLENK_01790 or LPDLLENK_02154 or LPDLLENK_03535

47. Deoxycytidine deaminase, EC 3.5.4.5
   Deoxycytidine + H2O + H+ → Deoxyuridine + Ammonium  (cytosol)
   Genes: LPDLLENK_03230

48. Deoxyuridine kinase (ATP:Deoxyuridine), EC 2.7.1.145, 2.7.1.21
   ATP + Deoxyuridine → ADP + DUMP + H+  (cytosol)
   Genes: LPDLLENK_03260

49. 5'-nucleotidase (dUMP), EC 3.1.3.5, 3.1.3.89
   DUMP + H2O → Deoxyuridine + Phosphate  (cytosol)
   Genes: LPDLLENK_01271 or LPDLLENK_02154 or LPDLLENK_03535 or LPDLLENK_03904

50. Thymidylate synthase, EC 2.1.1.45
   DUMP + 5,10-Methylenetetrahydrofolate → 7,8-Dihydrofolate + DTMP  (cytosol)
   Genes: LPDLLENK_02999

51. DTMP kinase, EC 2.7.4.12, 2.7.4.13, 2.7.4.9
   ATP + DTMP ⇌ ADP + DTDP  (cytosol)
   Genes: LPDLLENK_04179

52. Nucleoside-diphosphate kinase (ATP:dTDP), EC 2.7.4.6
   ATP + DTDP ⇌ ADP + DTTP  (cytosol)
   Genes: LPDLLENK_01838

53. Nucleoside triphosphate pyrophosphorylase (dttp), EC 3.6.1.19, 3.6.1.9
   DTTP + H2O → DTMP + H+ + Diphosphate  (cytosol)
   Genes: LPDLLENK_00715 or LPDLLENK_01460 or LPDLLENK_04212

54. 5'-nucleotidase (dTMP), EC 3.1.3.35, 3.1.3.5, 3.1.3.89
   DTMP + H2O → Phosphate + Thymidine  (cytosol)
   Genes: LPDLLENK_01271 or LPDLLENK_01790 or LPDLLENK_02154 or LPDLLENK_03535 or LPDLLENK_03904

55. Thymidine kinase (ATP:thymidine), EC 2.7.1.145, 2.7.1.21
   ATP + Thymidine → ADP + DTMP + H+  (cytosol)
   Genes: LPDLLENK_03260

56. Uridylate kinase (dUMP), EC 2.7.4.13, 2.7.4.4, 2.7.4.9
   ATP + DUMP ⇌ ADP + DUDP  (cytosol)
   Genes: LPDLLENK_00947 or LPDLLENK_04627

57. Nucleoside-diphosphate kinase (ATP:dUDP), EC 2.7.4.6
   ATP + DUDP ⇌ ADP + DUTP  (cytosol)
   Genes: LPDLLENK_01838

58. DUTP diphosphatase, EC 3.6.1.-, 3.6.1.23, 3.6.1.9
   DUTP + H2O → DUMP + H+ + Diphosphate  (cytosol)
   Genes: LPDLLENK_00715

59. Nucleoside triphosphate pyrophosphorylase (ctp), EC 3.6.1.65, 3.6.1.8, 3.6.1.9
   CTP + H2O → CMP + H+ + Diphosphate  (cytosol)
   Genes: LPDLLENK_00047 or LPDLLENK_02338 or LPDLLENK_03478 or LPDLLENK_04212

60. Ribonucleoside triphosphate reductase  CTP, EC 1.17.4.2
   CTP + Reduced thioredoxin → DCTP + H2O + Oxidized thioredoxin  (cytosol)
   Genes: LPDLLENK_02400 or LPDLLENK_03186

61. Diguanylate cyclase
   2 GTP → Cyclic diguanosine monophosphate + 2 Diphosphate  (cytosol)
   Genes: LPDLLENK_00048 or LPDLLENK_00162 or LPDLLENK_00232 or LPDLLENK_00401 or LPDLLENK_01025 or LPDLLENK_01701 or LPDLLENK_02433 or LPDLLENK_02678 or LPDLLENK_03528 or LPDLLENK_03768 or LPDLLENK_03983 or LPDLLENK_04726

62. GTP amine hydrolysis (spontaneous)
   GTP + H2O + H+ → Ammonium + XTP  (cytosol)
   Genes: none (spontaneous)

63. Guanylate cyclase, EC 4.6.1.1, 4.6.1.2
   GTP → 3',5'-Cyclic GMP + Diphosphate  (cytosol)
   Genes: LPDLLENK_00352 or LPDLLENK_01254 or LPDLLENK_01877 or LPDLLENK_02707 or LPDLLENK_02764 or LPDLLENK_03768

64. 3',5'-cyclic-nucleotide phosphodiesterase, EC 3.1.4.17, 3.1.4.35
   3',5'-Cyclic GMP + H2O → GMP + H+  (cytosol)
   Genes: LPDLLENK_02707 or LPDLLENK_03305 or LPDLLENK_04756

65. Linear diguanylate phosphodiesterase
   5-Phosphoguanylyl(3->5)guanosine + H2O → 2 GMP + H+  (cytosol)

66. Nucleoside diphosphatase  GDP, EC 3.6.1.42, 3.6.1.5, 3.6.1.6
   GDP + H2O → GMP + H+ + Phosphate  (cytosol)
   Genes: LPDLLENK_02338

67. Nucleoside-diphosphate kinase (ATP:GDP), EC 2.7.4.6
   ATP + GDP ⇌ ADP + GTP  (cytosol)
   Genes: LPDLLENK_01838

68. Nucleoside-diphosphate kinase (ATP:UDP), EC 2.7.4.6
   ATP + UDP ⇌ ADP + UTP  (cytosol)
   Genes: LPDLLENK_01838

69. Nucleoside triphosphate pyrophosphorylase (utp), EC 3.6.1.8, 3.6.1.9
   H2O + UTP → H+ + Diphosphate + UMP  (cytosol)
   Genes: LPDLLENK_01460 or LPDLLENK_04212

70. Ribonucleoside triphosphate reductase  UTP, EC 1.17.4.2
   Reduced thioredoxin + UTP → DUTP + H2O + Oxidized thioredoxin  (cytosol)
   Genes: LPDLLENK_02400 or LPDLLENK_03186

71. Nicotinate-nucleotide adenylyltransferase, EC 2.7.7.1, 2.7.7.18
   ATP + H+ + Nicotinate D-ribonucleotide ⇌ Deamino-NAD+ + Diphosphate  (cytosol)
   Genes: LPDLLENK_01341 or LPDLLENK_03791

72. 5'-nucleotidase (CMP), EC 3.1.3.5, 3.1.3.91
   CMP + H2O → Cytidine + Phosphate  (cytosol)
   Genes: LPDLLENK_01790 or LPDLLENK_02154

73. Cytidine deaminase, EC 3.5.4.5
   Cytidine + H2O + H+ → Ammonium + Uridine  (cytosol)
   Genes: LPDLLENK_03230

74. ATP:cytidine 5'-phosphotransferase, EC 2.7.1.213, 2.7.1.48
   ATP + Cytidine → ADP + CMP + H+  (cytosol)
   Genes: LPDLLENK_01353 or LPDLLENK_02004

75. Cytidine kinase (GTP), EC 2.7.1.213, 2.7.1.48
   Cytidine + GTP → CMP + GDP + H+  (cytosol)
   Genes: LPDLLENK_01353 or LPDLLENK_02004

76. 5'-nucleotidase (AMP), EC 3.1.3.5
   AMP + H2O → Adenosine + Phosphate  (cytosol)
   Genes: LPDLLENK_01790 or LPDLLENK_02154

77. Adenosine deaminase, EC 3.5.4.4
   Adenosine + H2O + H+ → Inosine + Ammonium  (cytosol)
   Genes: LPDLLENK_00856

78. Inosine hydrolase, EC 3.2.2.1, 3.2.2.2, 3.2.2.8
   H2O + Inosine → Hypoxanthine + D-Ribose  (cytosol)
   Genes: LPDLLENK_04863

79. Adenosine kinase, EC 2.7.1.20, 2.7.1.74
   Adenosine + ATP → ADP + AMP + H+  (cytosol)
   Genes: LPDLLENK_04680

80. Nucleoside-triphosphatase (GTP), EC 3.6.1.15, 3.6.1.5, 3.6.5.1, 3.6.5.2, 3.6.5.3, 3.6.5.4, 3.6.5.5, 3.6.5.6
   GTP + H2O → GDP + H+ + Phosphate  (cytosol)
   Genes: LPDLLENK_00075 or LPDLLENK_00684 or LPDLLENK_00932 or LPDLLENK_02185 or LPDLLENK_02253 or LPDLLENK_02256 or LPDLLENK_02532 or (LPDLLENK_02532 and LPDLLENK_02533 and LPDLLENK_03962)

81. Nucleoside triphosphate pyrophosphorylase (gtp), EC 3.6.1.-, 3.6.1.8, 3.6.1.9
   GTP + H2O → GMP + H+ + Diphosphate  (cytosol)
   Genes: LPDLLENK_00715 or LPDLLENK_00853 or LPDLLENK_02082 or LPDLLENK_04212

82. Nucleoside triphosphate pyrophosphorylase (atp), EC 3.6.1.8, 3.6.1.9
   ATP + H2O → AMP + H+ + Diphosphate  (cytosol)
   Genes: LPDLLENK_04212

83. Pyruvate kinase(2), EC 2.7.1.40
   H+ + Phosphoenolpyruvate + UDP → Pyruvate + UTP  (cytosol)

84. Ribonucleoside-diphosphate reductase (ADP), EC 1.17.4.1
   ADP + Reduced thioredoxin → DADP + H2O + Oxidized thioredoxin  (cytosol)
   Genes: LPDLLENK_00742 or LPDLLENK_00744 or LPDLLENK_02027 or LPDLLENK_02082 or LPDLLENK_02400 or LPDLLENK_03186 or LPDLLENK_04278 or (LPDLLENK_02079 and LPDLLENK_02082)

85. Deoxyadenylate kinase, EC 2.7.4.11, 2.7.4.13, 2.7.4.3
   ATP + DAMP ⇌ ADP + DADP  (cytosol)
   Genes: LPDLLENK_02289 or LPDLLENK_02561

86. Nucleoside-diphosphate kinase (ATP:dADP), EC 2.7.4.6
   ATP + DADP ⇌ ADP + DATP  (cytosol)
   Genes: LPDLLENK_01838

87. DATP amine hydrolysis (spontaneous)
   DATP + H2O + H+ → DITP(4-) + Ammonium  (cytosol)
   Genes: none (spontaneous)

88. Nucleoside-triphosphatase (dITP)
   DITP(4-) + H2O → DIDP; 2'-deoxyinosine-5'-diphosphate(3-) + H+ + Phosphate  (cytosol)
   Genes: LPDLLENK_00367 or LPDLLENK_00521

89. Nucleoside triphosphate pyrophosphorylase (ditp), EC 3.6.1.-, 3.6.1.66
   DITP(4-) + H2O → DIMP C10H12N4O7P + H+ + Diphosphate  (cytosol)
   Genes: LPDLLENK_04212

90. 5'-nucleotidase (dIMP)
   DIMP C10H12N4O7P + H2O → Deoxyinosine + Phosphate  (cytosol)
   Genes: LPDLLENK_03535

91. Nucleoside triphosphate pyrophosphorylase (datp), EC 3.6.1.19, 3.6.1.9
   DATP + H2O → DAMP + H+ + Diphosphate  (cytosol)
   Genes: LPDLLENK_02846 or LPDLLENK_04212

92. 5'-nucleotidase (dAMP), EC 3.1.3.5, 3.1.3.89
   DAMP + H2O → Deoxyadenosine + Phosphate  (cytosol)
   Genes: LPDLLENK_02154 or LPDLLENK_03535

93. Deoxyadenosine deaminase, EC 3.5.4.4
   Deoxyadenosine + H2O + H+ → Deoxyinosine + Ammonium  (cytosol)
   Genes: LPDLLENK_00856

94. Ribonucleoside-diphosphate reductase (GDP), EC 1.17.4.1
   GDP + Reduced thioredoxin → DGDP + H2O + Oxidized thioredoxin  (cytosol)
   Genes: LPDLLENK_00742 or LPDLLENK_00744 or LPDLLENK_02027 or LPDLLENK_02082 or LPDLLENK_02400 or LPDLLENK_03186 or LPDLLENK_04278 or (LPDLLENK_02079 and LPDLLENK_02082)

95. Deoxyguanylate kinase (dGMP:ATP), EC 2.7.4.12, 2.7.4.13, 2.7.4.8
   ATP + DGMP ⇌ ADP + DGDP  (cytosol)
   Genes: LPDLLENK_04587

96. Nucleoside-diphosphate kinase (ATP:dGDP), EC 2.7.4.6
   ATP + DGDP ⇌ ADP + DGTP  (cytosol)
   Genes: LPDLLENK_01838

97. Nucleoside triphosphate pyrophosphorylase (dgtp), EC 3.6.1.-, 3.6.1.19, 3.6.1.9
   DGTP + H2O → DGMP + H+ + Diphosphate  (cytosol)
   Genes: LPDLLENK_00715 or LPDLLENK_00853 or LPDLLENK_04212

98. 5'-nucleotidase (dGMP), EC 3.1.3.5, 3.1.3.89
   DGMP + H2O → Deoxyguanosine + Phosphate  (cytosol)
   Genes: LPDLLENK_01790 or LPDLLENK_02154 or LPDLLENK_03535

99. Ribonucleoside-diphosphate reductase (UDP), EC 1.17.4.1
   Reduced thioredoxin + UDP → DUDP + H2O + Oxidized thioredoxin  (cytosol)
   Genes: LPDLLENK_00742 or LPDLLENK_00744 or LPDLLENK_02027 or LPDLLENK_02400 or LPDLLENK_03186 or LPDLLENK_04278 or (LPDLLENK_02079 and LPDLLENK_02082)

100. Ribonucleoside triphosphate reductase  ATP, EC 1.17.4.2
   ATP + Reduced thioredoxin → DATP + H2O + Oxidized thioredoxin  (cytosol)
   Genes: LPDLLENK_02400 or LPDLLENK_03186

101. Ribonucleoside triphosphate reductase  GTP, EC 1.17.4.2
   GTP + Reduced thioredoxin → DGTP + H2O + Oxidized thioredoxin  (cytosol)
   Genes: LPDLLENK_02400 or LPDLLENK_03186

Subsystem: Nucleotide Salvage Pathway